A KEGG organism pathway
Organism: Nymphaea colorata (blue-petal water lily) (Eukaryotes > Plants > Basal angiosperms > Water-lily family) (part 1 of 5)
Derived from the reference map by orthology, which does not show that the pathway is active here.

## Reaction sequence 1 (genes listed for only part of it)
1) (S)-2,3-Epoxysqualene <=> Cycloartenol (R03200, EC 5.4.99.8). Catalysed by cycloartenol synthase: 116266808, 116266810, 116266844, 116266870, 116266876, 116266909.
2) Cycloartenol <=> 24-Methylidenecycloartanol. Cycloartenol + S-Adenosyl-L-methionine <=> 24-Methylidenecycloartanol + S-Adenosyl-L-homocysteine (R07481, EC 2.1.1.41). Catalysed by sterol 24-C-methyltransferase: 116249160.
3) 24-Methylidenecycloartanol <=> 3beta-Hydroxy-4beta,14alpha-dimethyl-9beta,19-cyclo-5alpha-ergost-24(24(1))-en-4alpha-carboxylate. 24-Methylidenecycloartanol + 6 Ferrocytochrome b5 + 3 Oxygen + 6 H+ <=> 3beta-Hydroxy-4beta,14alpha-dimethyl-9beta,19-cyclo-5alpha-ergost-24(24(1))-en-4alpha-carboxylate + 6 Ferricytochrome b5 + 4 H2O (R12377, EC 1.14.18.10). Catalysed by plant 4,4-dimethylsterol C-4alpha-methyl-monooxygenase: 116247288, 116262006, 116262605, 116262607.
4) 3beta-Hydroxy-4beta,14alpha-dimethyl-9beta,19-cyclo-5alpha-ergost-24(24(1))-en-4alpha-carboxylate <=> Cycloeucalenone. 3beta-Hydroxy-4beta,14alpha-dimethyl-9beta,19-cyclo-5alpha-ergost-24(24(1))-en-4alpha-carboxylate + NAD+ <=> Cycloeucalenone + NADH + CO2 + H+ (R12371, EC 1.1.1.418). Catalysed by plant 3beta-hydroxysteroid-4alpha-carboxylate 3-dehydrogenase: 116246422, 116248785, 116267192.
5) Cycloeucalenone <=> Cycloeucalenol. Reaction R12399. No gene is listed for this step.
6) Cycloeucalenol <=> Obtusifoliol (R03775, EC 5.5.1.9). Catalysed by cycloeucalenol cycloisomerase: 116260419.
7) Obtusifoliol <=> 4alpha-Methyl-5alpha-ergosta-8,14,24(28)-trien-3beta-ol. Obtusifoliol + 3 [Reduced NADPH---hemoprotein reductase] + 3 Oxygen <=> 4alpha-Methyl-5alpha-ergosta-8,14,24(28)-trien-3beta-ol + Formate + 3 [Oxidized NADPH---hemoprotein reductase] + 4 H2O (R05731, EC 1.14.14.154). Catalysed by sterol 14alpha-demethylase: 116248841, 116257357.
8) 4alpha-Methyl-5alpha-ergosta-8,14,24(28)-trien-3beta-ol <=> 4alpha-Methylfecosterol. 4alpha-Methyl-5alpha-ergosta-8,14,24(28)-trien-3beta-ol + NADPH + H+ <=> 4alpha-Methylfecosterol + NADP+ (R07483, EC 1.3.1.70). Catalysed by Delta14-sterol reductase: 116263708.
9) 4alpha-Methylfecosterol <=> 24-Methylenelophenol (R07484, EC 5.3.3.5). Catalysed by cholestenol Delta-isomerase: 116259015.
10) 24-Methylenelophenol <=> 24-Ethylidenelophenol. S-Adenosyl-L-methionine + 24-Methylenelophenol <=> S-Adenosyl-L-homocysteine + 24-Ethylidenelophenol (R05776, EC 2.1.1.143). Catalysed by 24-methylenesterol C-methyltransferase: 116249168, 116259802.
11) 24-Ethylidenelophenol <=> 4alpha-Carboxy-stigmasta-7,24(24(1))-dien-3beta-ol. 24-Ethylidenelophenol + 6 Ferrocytochrome b5 + 3 Oxygen + 6 H+ <=> 4alpha-Carboxy-stigmasta-7,24(24(1))-dien-3beta-ol + 6 Ferricytochrome b5 + 4 H2O (R12379, EC 1.14.18.11). Catalysed by plant 4alpha-monomethylsterol monooxygenase: 116256758.
12) 4alpha-Carboxy-stigmasta-7,24(24(1))-dien-3beta-ol <=> Avenastenone. 4alpha-Carboxy-stigmasta-7,24(24(1))-dien-3beta-ol + NAD+ <=> Avenastenone + NADH + CO2 + H+ (R12376, EC 1.1.1.418). Catalysed by plant 3beta-hydroxysteroid-4alpha-carboxylate 3-dehydrogenase: 116246422, 116248785, 116267192.
13) Avenastenone <=> Delta7-Avenasterol. Reaction R12401. No gene is listed for this step.
14) Delta7-Avenasterol <=> 5-Dehydroavenasterol. Delta7-Avenasterol + 2 Ferrocytochrome b5 + Oxygen + 2 H+ <=> 5-Dehydroavenasterol + 2 Ferricytochrome b5 + 2 H2O (R07486, EC 1.14.19.20). Catalysed by Delta7-sterol 5-desaturase: 116257087, 116257915, 116263586, 116263587, 116263901, 116263999, 116264814.
15) 5-Dehydroavenasterol <=> Isofucosterol (R07487, EC 1.3.1.21). Catalysed by 7-dehydrocholesterol reductase: 116264959.
16) Isofucosterol <=> beta-Sitosterol. Isofucosterol + NADPH + H+ <=> beta-Sitosterol + NADP+ (R07488, EC 1.3.1.-). Catalysed by Delta24-sterol reductase: 116261058.
17) From the product of step 9: 24-Methylenelophenol <=> 3beta-Hydroxyergosta-7,24(24(1))-dien-4alpha-carboxylate. 24-Methylenelophenol + 6 Ferrocytochrome b5 + 3 Oxygen + 6 H+ <=> 3beta-Hydroxyergosta-7,24(24(1))-dien-4alpha-carboxylate + 6 Ferricytochrome b5 + 4 H2O (R12378, EC 1.14.18.11). Catalysed by plant 4alpha-monomethylsterol monooxygenase: 116256758.
18) 3beta-Hydroxyergosta-7,24(24(1))-dien-4alpha-carboxylate <=> Episterone. 3beta-Hydroxyergosta-7,24(24(1))-dien-4alpha-carboxylate + NAD+ <=> Episterone + NADH + CO2 + H+ (R12375, EC 1.1.1.418). Catalysed by plant 3beta-hydroxysteroid-4alpha-carboxylate 3-dehydrogenase: 116246422, 116248785, 116267192.
19) Episterone <=> Episterol. Reaction R12400. No gene is listed for this step.
20) Episterol <=> 5-Dehydroepisterol. Episterol + 2 Ferrocytochrome b5 + Oxygen + 2 H+ <=> 5-Dehydroepisterol + 2 Ferricytochrome b5 + 2 H2O (R07491, EC 1.14.19.20). Catalysed by Delta7-sterol 5-desaturase: 116257087, 116257915, 116263586, 116263587, 116263901, 116263999, 116264814.
21) 5-Dehydroepisterol <=> 24-Methylenecholesterol (R07492, EC 1.3.1.21). Catalysed by 7-dehydrocholesterol reductase: 116264959.
22) 24-Methylenecholesterol <=> Campesterol. 24-Methylenecholesterol + NADPH + H+ <=> Campesterol + NADP+ (R07493, EC 1.3.1.-). Catalysed by Delta24-sterol reductase: 116261058.

## Reaction sequence 2 (genes listed for only part of it)
1) (9Z,12Z,15Z)-Octadecatrienoic acid <=> 13(S)-HPOT. (9Z,12Z,15Z)-Octadecatrienoic acid + Oxygen <=> 13(S)-HPOT (R07869, EC 1.13.11.12). Catalysed by lipoxygenase: 116246061, 116248569, 116254375, 116259457.
2) 13(S)-HPOT <=> (9Z,15Z)-(13S)-12,13-Epoxyoctadeca-9,11,15-trienoic acid. 13(S)-HPOT <=> (9Z,15Z)-(13S)-12,13-Epoxyoctadeca-9,11,15-trienoic acid + H2O (R07863, EC 4.2.1.92). Catalysed by hydroperoxide dehydratase: 116247140, 116248313, 116251093, 116253555.
3) (9Z,15Z)-(13S)-12,13-Epoxyoctadeca-9,11,15-trienoic acid <=> (9S,13S,15Z)-12-Oxophyto-10,15-dienoate (R03402, EC 5.3.99.6). Catalysed by allene oxide cyclase: 116249215, 116263940, 116263969, 116264569, 116264876.
4) (9S,13S,15Z)-12-Oxophyto-10,15-dienoate <=> (9S,13S,15Z)-12-Oxo-10,11-dihydrophyto-15-enoate. (9S,13S,15Z)-12-Oxo-10,11-dihydrophyto-15-enoate + NADP+ <=> (9S,13S,15Z)-12-Oxophyto-10,15-dienoate + NADPH + H+ (R03401, EC 1.3.1.42). Catalysed by 12-oxophytodienoic acid reductase: 116246099, 116246127, 116250197, 116250220, 116256906, 116256913, 116263121.
5) (9S,13S,15Z)-12-Oxo-10,11-dihydrophyto-15-enoate <=> OPC8-CoA. ATP + (9S,13S,15Z)-12-Oxo-10,11-dihydrophyto-15-enoate + CoA <=> AMP + Diphosphate + OPC8-CoA (R07887, EC 6.2.1.-). Catalysed by OPC-8:0 CoA ligase 1: 116253285, 116253286, 116258011, 116266558, 116267097.
6) OPC8-CoA <=> trans-2-Enoyl-OPC8-CoA. OPC8-CoA + FAD <=> trans-2-Enoyl-OPC8-CoA + FADH2 (R07888, EC 1.3.3.6). Catalysed by acyl-CoA oxidase: 116244843, 116245310, 116252729, 116252984, 116259252.
7) trans-2-Enoyl-OPC8-CoA <=> 3-Oxo-OPC8-CoA. 3-Hydroxy-OPC8-CoA <=> trans-2-Enoyl-OPC8-CoA + H2O (R07889, EC 4.2.1.17). Catalysed by enoyl-CoA hydratase/3-hydroxyacyl-CoA dehydrogenase: 116261219, 116262432. Alternatively: 3-Hydroxy-OPC8-CoA + NAD+ <=> 3-Oxo-OPC8-CoA + NADH + H+ (R07890, EC 1.1.1.211, 1.1.1.35). Catalysed by enoyl-CoA hydratase/3-hydroxyacyl-CoA dehydrogenase: 116261219, 116262432.
8) 3-Oxo-OPC8-CoA <=> OPC6-CoA. OPC6-CoA + Acetyl-CoA <=> CoA + 3-Oxo-OPC8-CoA (R07891, EC 2.3.1.16). Catalysed by acetyl-CoA acyltransferase 1: 116245061, 116253541, 116265507.
9) OPC6-CoA <=> trans-2-Enoyl-OPC6-CoA. OPC6-CoA + FAD <=> trans-2-Enoyl-OPC6-CoA + FADH2 (R07892, EC 1.3.3.6). Catalysed by acyl-CoA oxidase: 116244843, 116245310, 116252729, 116252984, 116259252.
10) trans-2-Enoyl-OPC6-CoA <=> 3-Oxo-OPC6-CoA. 3-Hydroxy-OPC6-CoA <=> trans-2-Enoyl-OPC6-CoA + H2O (R07893, EC 4.2.1.17). Catalysed by enoyl-CoA hydratase/3-hydroxyacyl-CoA dehydrogenase: 116261219, 116262432. Alternatively: 3-Hydroxy-OPC6-CoA + NAD+ <=> 3-Oxo-OPC6-CoA + NADH + H+ (R07894, EC 1.1.1.211, 1.1.1.35). Catalysed by enoyl-CoA hydratase/3-hydroxyacyl-CoA dehydrogenase: 116261219, 116262432.
11) 3-Oxo-OPC6-CoA <=> OPC4-CoA. OPC4-CoA + Acetyl-CoA <=> CoA + 3-Oxo-OPC6-CoA (R07895, EC 2.3.1.16). Catalysed by acetyl-CoA acyltransferase 1: 116245061, 116253541, 116265507.
12) OPC4-CoA <=> trans-2-Enoyl-OPC4-CoA. OPC4-CoA + FAD <=> trans-2-Enoyl-OPC4-CoA + FADH2 (R07896, EC 1.3.3.6). Catalysed by acyl-CoA oxidase: 116244843, 116245310, 116252729, 116252984, 116259252.
13) trans-2-Enoyl-OPC4-CoA <=> 3-Oxo-OPC4-CoA. 3-Hydroxy-OPC4-CoA <=> trans-2-Enoyl-OPC4-CoA + H2O (R07897, EC 4.2.1.17). Catalysed by enoyl-CoA hydratase/3-hydroxyacyl-CoA dehydrogenase: 116261219, 116262432. Alternatively: 3-Hydroxy-OPC4-CoA + NAD+ <=> 3-Oxo-OPC4-CoA + NADH + H+ (R07898, EC 1.1.1.211, 1.1.1.35). Catalysed by enoyl-CoA hydratase/3-hydroxyacyl-CoA dehydrogenase: 116261219, 116262432.
14) 3-Oxo-OPC4-CoA <=> (+)-7-Isojasmonic acid CoA. (+)-7-Isojasmonic acid CoA + Acetyl-CoA <=> CoA + 3-Oxo-OPC4-CoA (R07899, EC 2.3.1.16). Catalysed by acetyl-CoA acyltransferase 1: 116245061, 116253541, 116265507.
15) (+)-7-Isojasmonic acid CoA => (+)-7-Isojasmonic acid. Reaction R07902. No gene is listed for this step.

## Reaction sequence 3 (genes listed for only part of it)
1) L-Phenylalanine <=> trans-Cinnamate. L-Phenylalanine <=> trans-Cinnamate + Ammonia (R00697, EC 4.3.1.24). Catalysed by phenylalanine ammonia-lyase: 116252865, 116260476, 116263014, 116265747, 116267544.
2) trans-Cinnamate <=> 4-Coumarate. trans-Cinnamate + [Reduced NADPH---hemoprotein reductase] + Oxygen <=> 4-Coumarate + [Oxidized NADPH---hemoprotein reductase] + H2O (R02253, EC 1.14.14.91). Catalysed by trans-cinnamate 4-monooxygenase: 116254902, 116262247, 116267900.
3) New starting compound: L-Tyrosine <=> 4-Coumarate. Reaction R00737. No gene is listed for this step.
4) 4-Coumarate <=> p-Coumaroyl-CoA. ATP + 4-Coumarate + CoA <=> AMP + Diphosphate + p-Coumaroyl-CoA (R01616, EC 6.2.1.12). Catalysed by 4-coumarate--CoA ligase: 116248608, 116249613, 116250614, 116252471, 116265998, 116266048.
5) p-Coumaroyl-CoA <=> 4-Hydroxycinnamyl aldehyde. 4-Hydroxycinnamyl aldehyde + CoA + NADP+ <=> p-Coumaroyl-CoA + NADPH + H+ (R01615, EC 1.2.1.44). Catalysed by cinnamoyl-CoA reductase: 116250086, 116253047, 116260851, 116261329.
6) 4-Hydroxycinnamyl aldehyde <=> 4-Coumaryl alcohol. 4-Hydroxycinnamyl aldehyde + NADPH + H+ <=> 4-Coumaryl alcohol + NADP+ (R07437, EC 1.1.1.195). Catalysed by cinnamyl-alcohol dehydrogenase: 116260906, 116263176, 116264406, 116264825.
7) From the product of step 4: p-Coumaroyl-CoA <=> 4-Coumaroylshikimate. p-Coumaroyl-CoA + Shikimate <=> CoA + 4-Coumaroylshikimate (R02416, EC 2.3.1.133). Catalysed by shikimate O-hydroxycinnamoyltransferase: 116245808, 116245866, 116246130, 116246131, 116246142, 116249873, 116249952, 116250011, 116250605, 116250606, 116250607, 116250608, 116251074, 116251083, 116252232, 116252816, 116260036, 116263484, 116263811, 116263841, 116264690, 116265073, 116265663, 116266444, 116267058.
8) 4-Coumaroylshikimate <=> 5-O-Caffeoylshikimic acid. 4-Coumaroylshikimate + [Reduced NADPH---hemoprotein reductase] + Oxygen <=> 5-O-Caffeoylshikimic acid + [Oxidized NADPH---hemoprotein reductase] + H2O (R06582, EC 1.14.14.96). Catalysed by 5-O-(4-coumaroyl)-D-quinate 3'-monooxygenase: 116245980.
9) 5-O-Caffeoylshikimic acid <=> Caffeoyl-CoA. 5-O-Caffeoylshikimic acid + CoA <=> Caffeoyl-CoA + Shikimate (R07433, EC 2.3.1.133). Catalysed by shikimate O-hydroxycinnamoyltransferase: 116245808, 116245866, 116246130, 116246131, 116246142, 116249873, 116249952, 116250011, 116250605, 116250606, 116250607, 116250608, 116251074, 116251083, 116252232, 116252816, 116260036, 116263484, 116263811, 116263841, 116264690, 116265073, 116265663, 116266444, 116267058.
10) Caffeoyl-CoA <=> Feruloyl-CoA. S-Adenosyl-L-methionine + Caffeoyl-CoA <=> S-Adenosyl-L-homocysteine + Feruloyl-CoA (R01942, EC 2.1.1.104). Catalysed by caffeoyl-CoA O-methyltransferase: 116247432, 116248928, 116251514, 116252128, 116258371.
11) Feruloyl-CoA <=> Coniferyl aldehyde. Coniferyl aldehyde + CoA + NADP+ <=> Feruloyl-CoA + NADPH + H+ (R02193, EC 1.2.1.44). Catalysed by cinnamoyl-CoA reductase: 116250086, 116253047, 116260851, 116261329.
12) Coniferyl aldehyde <=> Coniferyl alcohol. Coniferyl alcohol + NADP+ <=> Coniferyl aldehyde + NADPH + H+ (R02593, EC 1.1.1.195). Catalysed by cinnamyl-alcohol dehydrogenase: 116260906, 116263176, 116264406, 116264825.
13) From the product of step 11: Coniferyl aldehyde <=> 5-Hydroxyconiferaldehyde. Coniferyl aldehyde + NADPH + H+ + Oxygen <=> 5-Hydroxyconiferaldehyde + NADP+ + H2O (R06572, EC 1.14.13.-). Catalysed by ferulate-5-hydroxylase: 116248857, 116252628.
14) 5-Hydroxyconiferaldehyde <=> Sinapoyl aldehyde. 5-Hydroxyconiferaldehyde + S-Adenosyl-L-methionine <=> Sinapoyl aldehyde + S-Adenosyl-L-homocysteine (R06576, EC 2.1.1.68). Catalysed by caffeic acid 3-O-methyltransferase / acetylserotonin O-methyltransferase / flavone 3'-O-methyltransferase: 116252484, 116253190, 116253193, 116253194, 116260880, 116262254, 116262255, 116263147.
15) Sinapoyl aldehyde <=> Sinapyl alcohol. Sinapyl alcohol + NADP+ <=> Sinapoyl aldehyde + NADPH + H+ (R03918, EC 1.1.1.195). Catalysed by cinnamyl-alcohol dehydrogenase: 116260906, 116263176, 116264406, 116264825.

## Reaction sequence 4
1) Phytyl diphosphate + Homogentisate <=> 2-Methyl-6-phytylquinol. Phytyl diphosphate + Homogentisate <=> 2-Methyl-6-phytylquinol + Diphosphate + CO2 (R07500, EC 2.5.1.115). Catalysed by homogentisate phytyltransferase / homogentisate geranylgeranyltransferase: 116250791.
2) 2-Methyl-6-phytylquinol <=> 2,3-Dimethyl-5-phytylquinol. 2-Methyl-6-phytylquinol + S-Adenosyl-L-methionine <=> 2,3-Dimethyl-5-phytylquinol + S-Adenosyl-L-homocysteine (R07501, EC 2.1.1.295). Catalysed by MPBQ/MSBQ methyltransferase: 116248949.
3) 2,3-Dimethyl-5-phytylquinol <=> gamma-Tocopherol (R07502, EC 5.5.1.24). Catalysed by tocopherol cyclase: 116254650.
4) gamma-Tocopherol <=> alpha-Tocopherol. S-Adenosyl-L-methionine + gamma-Tocopherol <=> S-Adenosyl-L-homocysteine + alpha-Tocopherol (R07236, EC 2.1.1.95). Catalysed by tocopherol O-methyltransferase: 116253313, 116265400, 116266046.
5) From the product of step 1: 2-Methyl-6-phytylquinol <=> delta-Tocopherol (R07503, EC 5.5.1.24). Catalysed by tocopherol cyclase: 116254650.
6) delta-Tocopherol <=> beta-Tocopherol. delta-Tocopherol + S-Adenosyl-L-methionine <=> beta-Tocopherol + S-Adenosyl-L-homocysteine (R07504, EC 2.1.1.95). Catalysed by tocopherol O-methyltransferase: 116253313, 116265400, 116266046.
7) From the substrate of step 1: Geranylgeranyl diphosphate + Homogentisate <=> 6-Geranylgeranyl-2-methylbenzene-1,4-diol. Geranylgeranyl diphosphate + Homogentisate <=> Diphosphate + 6-Geranylgeranyl-2-methylbenzene-1,4-diol + CO2 (R10708, EC 2.5.1.116). Catalysed by homogentisate phytyltransferase / homogentisate geranylgeranyltransferase: 116250791.
8) 6-Geranylgeranyl-2-methylbenzene-1,4-diol <=> 6-Geranylgeranyl-2,3-dimethylbenzene-1,4-diol. S-Adenosyl-L-methionine + 6-Geranylgeranyl-2-methylbenzene-1,4-diol <=> S-Adenosyl-L-homocysteine + 6-Geranylgeranyl-2,3-dimethylbenzene-1,4-diol (R10710, EC 2.1.1.295). Catalysed by MPBQ/MSBQ methyltransferase: 116248949.
9) 6-Geranylgeranyl-2,3-dimethylbenzene-1,4-diol <=> gamma-Tocotrienol. gamma-Tocotrienol <=> 6-Geranylgeranyl-2,3-dimethylbenzene-1,4-diol (R10624, EC 5.5.1.24). Catalysed by tocopherol cyclase: 116254650.
10) gamma-Tocotrienol <=> alpha-Tocotrienol. S-Adenosyl-L-methionine + gamma-Tocotrienol <=> S-Adenosyl-L-homocysteine + alpha-Tocotrienol (R10491, EC 2.1.1.95). Catalysed by tocopherol O-methyltransferase: 116253313, 116265400, 116266046.
11) From the product of step 7: 6-Geranylgeranyl-2-methylbenzene-1,4-diol <=> delta-Tocotrienol. delta-Tocotrienol <=> 6-Geranylgeranyl-2-methylbenzene-1,4-diol (R10623, EC 5.5.1.24). Catalysed by tocopherol cyclase: 116254650.
12) delta-Tocotrienol <=> beta-Tocotrienol. S-Adenosyl-L-methionine + delta-Tocotrienol <=> S-Adenosyl-L-homocysteine + beta-Tocotrienol (R10492, EC 2.1.1.95). Catalysed by tocopherol O-methyltransferase: 116253313, 116265400, 116266046.

## Reaction sequence 5 (genes listed for only part of it)
1) Geranylgeranyl diphosphate <=> Prephytoene diphosphate. 2 Geranylgeranyl diphosphate <=> Diphosphate + Prephytoene diphosphate (R02065, EC 2.5.1.32). Catalysed by 15-cis-phytoene synthase: 116260961, 116264768.
2) Prephytoene diphosphate <=> 15-cis-Phytoene. Prephytoene diphosphate <=> Diphosphate + 15-cis-Phytoene (R04218, EC 2.5.1.32). Catalysed by 15-cis-phytoene synthase: 116260961, 116264768.
3) 15-cis-Phytoene <=> 15,9'-dicis-Phytofluene. 15-cis-Phytoene + Plastoquinone <=> 15,9'-dicis-Phytofluene + Plastoquinol (R09653, EC 1.3.5.5). Catalysed by 15-cis-phytoene desaturase: 116257475.
4) 15,9'-dicis-Phytofluene <=> 9,15,9'-tricis-zeta-Carotene. 15,9'-dicis-Phytofluene + Plastoquinone <=> 9,15,9'-tricis-zeta-Carotene + Plastoquinol (R09654, EC 1.3.5.5). Catalysed by 15-cis-phytoene desaturase: 116257475.
5) 9,15,9'-tricis-zeta-Carotene <=> 9,9'-dicis-zeta-Carotene (R09655, EC 5.2.1.12). Catalysed by zeta-carotene isomerase: 116251278.
6) 9,9'-dicis-zeta-Carotene <=> 7,9,9'-tricis-Neurosporene. 9,9'-dicis-zeta-Carotene + Quinone <=> 7,9,9'-tricis-Neurosporene + Hydroquinone (R09656, EC 1.3.5.6). Catalysed by zeta-carotene desaturase: 116255365.
7) 7,9,9'-tricis-Neurosporene <=> 7,9,7',9'-tetracis-Lycopene. 7,9,9'-tricis-Neurosporene + Quinone <=> 7,9,7',9'-tetracis-Lycopene + Hydroquinone (R09658, EC 1.3.5.6). Catalysed by zeta-carotene desaturase: 116255365.
8) 7,9,7',9'-tetracis-Lycopene <=> Lycopene (R07512, EC 5.2.1.13). Catalysed by prolycopene isomerase: 116254200.
9) From the product of step 2: 15-cis-Phytoene <=> all-trans-Phytofluene. Reaction R09692. No gene is listed for this step.
10) all-trans-Phytofluene <=> all-trans-zeta-Carotene. all-trans-Phytofluene + Acceptor <=> all-trans-zeta-Carotene + Reduced acceptor (R04787, EC 1.3.5.5). Catalysed by 15-cis-phytoene desaturase: 116257475.
11) all-trans-zeta-Carotene <=> all-trans-Neurosporene. all-trans-zeta-Carotene + Reduced acceptor + Oxygen <=> all-trans-Neurosporene + 2 H2O + Acceptor (R04798, EC 1.3.5.6). Catalysed by zeta-carotene desaturase: 116255365.
12) all-trans-Neurosporene <=> Lycopene. all-trans-Neurosporene + Reduced acceptor + Oxygen <=> Lycopene + Acceptor + 2 H2O (R04800, EC 1.3.5.6). Catalysed by zeta-carotene desaturase: 116255365.

## Reaction sequence 6
1) D-Ribulose 1,5-bisphosphate <=> 2-Phosphoglycolate + 3-Phospho-D-glycerate. D-Ribulose 1,5-bisphosphate + Oxygen <=> 3-Phospho-D-glycerate + 2-Phosphoglycolate (R03140, EC 4.1.1.39). Catalysed by ribulose-bisphosphate carboxylase large chain: 126409399, 126409623, rbcL (67273251); ribulose-bisphosphate carboxylase small chain: 116257560, 116262853, 116263812.
2) 2-Phosphoglycolate <=> Glycolate. 2-Phosphoglycolate + H2O <=> Glycolate + Orthophosphate (R01334, EC 3.1.3.18). Catalysed by phosphoglycolate phosphatase: 116250473, 116260169.
3) Glycolate + Oxygen <=> Glyoxylate + Hydrogen peroxide (R00475, EC 1.1.3.15). Catalysed by (S)-2-hydroxy-acid oxidase: 116264520, 116267581.
4) Hydrogen peroxide <=> Oxygen. 2 Hydrogen peroxide <=> Oxygen + 2 H2O (R00009, EC 1.11.1.6). Catalysed by catalase: 116252438, 116252439, 116268411.
5) From the product of step 3: Glyoxylate + L-Glutamate <=> 2-Oxoglutarate + Glycine. Glycine + 2-Oxoglutarate <=> Glyoxylate + L-Glutamate (R00372, EC 2.6.1.4, 2.6.1.44). Catalysed by alanine-glyoxylate transaminase / (R)-3-amino-2-methylpropionate-pyruvate transaminase: 116248525, 116259254; alanine-glyoxylate transaminase / serine-glyoxylate transaminase / serine-pyruvate transaminase: 116267896; glutamate--glyoxylate aminotransferase: 116264138.
- Alternative to step 5: Glyoxylate => Glycine. L-Alanine + Glyoxylate <=> Pyruvate + Glycine (R00369, EC 2.6.1.44). Catalysed by alanine-glyoxylate transaminase / (R)-3-amino-2-methylpropionate-pyruvate transaminase: 116248525, 116259254; alanine-glyoxylate transaminase / serine-glyoxylate transaminase / serine-pyruvate transaminase: 116267896; glutamate--glyoxylate aminotransferase: 116264138.
6) Glycine <=> L-Serine. 5,10-Methylenetetrahydrofolate + Glycine + H2O <=> Tetrahydrofolate + L-Serine (R00945, EC 2.1.2.1). Catalysed by glycine hydroxymethyltransferase: 116248452, 116251110, 116251372, 116253576, 116260027, 116266570, 116267271.
7) L-Serine + Glyoxylate <=> Hydroxypyruvate + Glycine (R00588, EC 2.6.1.45). Catalysed by alanine-glyoxylate transaminase / serine-glyoxylate transaminase / serine-pyruvate transaminase: 116267896.
8) Hydroxypyruvate <=> D-Glycerate. D-Glycerate + NAD+ <=> Hydroxypyruvate + NADH + H+ (R01388, EC 1.1.1.29, 1.1.1.81). Catalysed by glycerate dehydrogenase: 116246889, 116260542; glyoxylate/hydroxypyruvate reductase: 116261363. Alternatively: D-Glycerate + NADP+ <=> Hydroxypyruvate + NADPH + H+ (R01392, EC 1.1.1.79, 1.1.1.81). Catalysed by glyoxylate/hydroxypyruvate reductase: 116261363; glyoxylate/succinic semialdehyde reductase: 116246394, 116250291.
9) D-Glycerate <=> 3-Phospho-D-glycerate. ATP + D-Glycerate <=> ADP + 3-Phospho-D-glycerate (R01514, EC 2.7.1.31). Catalysed by D-glycerate 3-kinase: 116267746.
10) From the product of step 7: Glycine <=> Ammonia. Glycine + Tetrahydrofolate + NAD+ <=> 5,10-Methylenetetrahydrofolate + Ammonia + CO2 + NADH + H+ (R01221, EC 1.4.1.27). Catalysed by glycine cleavage system P protein (glycine dehydrogenase): 116258789; dihydrolipoyl dehydrogenase: 116254757, 116262105; glycine cleavage system T protein (aminomethyltransferase): 116264397; glycine cleavage system H protein: 116263808, 116266257, 116267769.

## Reaction sequence 7
1) Pyruvate <=> (S)-2-Acetolactate. (S)-2-Acetolactate + CO2 <=> 2 Pyruvate (R00226, EC 2.2.1.6). Catalysed by acetolactate synthase I/II/III large subunit: 116248091, 116257579; acetolactate synthase I/III small subunit: 116258522.
2) (S)-2-Acetolactate <=> 3-Hydroxy-3-methyl-2-oxobutanoic acid (R05071, EC 1.1.1.86). Catalysed by ketol-acid reductoisomerase: 116266783.
3) 3-Hydroxy-3-methyl-2-oxobutanoic acid <=> (R)-2,3-Dihydroxy-3-methylbutanoate. (R)-2,3-Dihydroxy-3-methylbutanoate + NADP+ <=> 3-Hydroxy-3-methyl-2-oxobutanoic acid + NADPH + H+ (R04440, EC 1.1.1.86). Catalysed by ketol-acid reductoisomerase: 116266783.
- Alternative to steps 2-3: (S)-2-Acetolactate => (R)-2,3-Dihydroxy-3-methylbutanoate. (R)-2,3-Dihydroxy-3-methylbutanoate + NADP+ <=> (S)-2-Acetolactate + NADPH + H+ (R04439, EC 1.1.1.86). Catalysed by ketol-acid reductoisomerase: 116266783.
4) (R)-2,3-Dihydroxy-3-methylbutanoate <=> 3-Methyl-2-oxobutanoic acid. (R)-2,3-Dihydroxy-3-methylbutanoate <=> 3-Methyl-2-oxobutanoic acid + H2O (R04441, EC 4.2.1.9). Catalysed by dihydroxy-acid dehydratase: 116257613.
5) 3-Methyl-2-oxobutanoic acid <=> L-Valine. L-Valine + 2-Oxoglutarate <=> 3-Methyl-2-oxobutanoic acid + L-Glutamate (R01214, EC 2.6.1.42). Catalysed by branched-chain amino acid aminotransferase: 116251584, 116260472, 116261517.
6) New starting compound: 2-Oxobutanoate <=> (S)-2-Aceto-2-hydroxybutanoate. Pyruvate + 2-Oxobutanoate <=> (S)-2-Aceto-2-hydroxybutanoate + CO2 (R08648, EC 2.2.1.6). Catalysed by acetolactate synthase I/II/III large subunit: 116248091, 116257579; acetolactate synthase I/III small subunit: 116258522.
7) (S)-2-Aceto-2-hydroxybutanoate <=> (R)-3-Hydroxy-3-methyl-2-oxopentanoate (R05069, EC 1.1.1.86). Catalysed by ketol-acid reductoisomerase: 116266783.
8) (R)-3-Hydroxy-3-methyl-2-oxopentanoate <=> (R)-2,3-Dihydroxy-3-methylpentanoate. (R)-2,3-Dihydroxy-3-methylpentanoate + NADP+ <=> (R)-3-Hydroxy-3-methyl-2-oxopentanoate + NADPH + H+ (R05068, EC 1.1.1.86). Catalysed by ketol-acid reductoisomerase: 116266783.
9) (R)-2,3-Dihydroxy-3-methylpentanoate <=> (S)-3-Methyl-2-oxopentanoic acid. (R)-2,3-Dihydroxy-3-methylpentanoate <=> (S)-3-Methyl-2-oxopentanoic acid + H2O (R05070, EC 4.2.1.9). Catalysed by dihydroxy-acid dehydratase: 116257613.
10) (S)-3-Methyl-2-oxopentanoic acid <=> L-Isoleucine. L-Isoleucine + 2-Oxoglutarate <=> (S)-3-Methyl-2-oxopentanoic acid + L-Glutamate (R02199, EC 2.6.1.42). Catalysed by branched-chain amino acid aminotransferase: 116251584, 116260472, 116261517.

## Reaction sequence 8
1) 5-Phospho-alpha-D-ribose 1-diphosphate <=> 1-(5-Phospho-D-ribosyl)-ATP. 1-(5-Phospho-D-ribosyl)-ATP + Diphosphate <=> ATP + 5-Phospho-alpha-D-ribose 1-diphosphate (R01071, EC 2.4.2.17). Catalysed by ATP phosphoribosyltransferase: 116259783.
2) 1-(5-Phospho-D-ribosyl)-ATP <=> Phosphoribosyl-AMP. 1-(5-Phospho-D-ribosyl)-ATP + H2O <=> Phosphoribosyl-AMP + Diphosphate (R04035, EC 3.6.1.31). Catalysed by phosphoribosyl-AMP cyclohydrolase / phosphoribosyl-ATP pyrophosphohydrolase: 116249331.
3) Phosphoribosyl-AMP <=> 5-(5-Phospho-D-ribosylaminoformimino)-1-(5-phosphoribosyl)-imidazole-4-carboxamide. Phosphoribosyl-AMP + H2O <=> 5-(5-Phospho-D-ribosylaminoformimino)-1-(5-phosphoribosyl)-imidazole-4-carboxamide (R04037, EC 3.5.4.19). Catalysed by phosphoribosyl-AMP cyclohydrolase / phosphoribosyl-ATP pyrophosphohydrolase: 116249331.
4) 5-(5-Phospho-D-ribosylaminoformimino)-1-(5-phosphoribosyl)-imidazole-4-carboxamide <=> N-(5'-Phospho-D-1'-ribulosylformimino)-5-amino-1-(5''-phospho-D-ribosyl)-4-imidazolecarboxamide (R04640, EC 5.3.1.16). Catalysed by phosphoribosylformimino-5-aminoimidazole carboxamide ribotide isomerase: 116247746.
5) N-(5'-Phospho-D-1'-ribulosylformimino)-5-amino-1-(5''-phospho-D-ribosyl)-4-imidazolecarboxamide <=> D-erythro-1-(Imidazol-4-yl)glycerol 3-phosphate. N-(5'-Phospho-D-1'-ribulosylformimino)-5-amino-1-(5''-phospho-D-ribosyl)-4-imidazolecarboxamide + L-Glutamine <=> D-erythro-1-(Imidazol-4-yl)glycerol 3-phosphate + 1-(5'-Phosphoribosyl)-5-amino-4-imidazolecarboxamide + L-Glutamate (R04558, EC 4.3.2.10). Catalysed by imidazole glycerol-phosphate synthase: 116266099.
6) D-erythro-1-(Imidazol-4-yl)glycerol 3-phosphate <=> 3-(Imidazol-4-yl)-2-oxopropyl phosphate. D-erythro-1-(Imidazol-4-yl)glycerol 3-phosphate <=> 3-(Imidazol-4-yl)-2-oxopropyl phosphate + H2O (R03457, EC 4.2.1.19). Catalysed by imidazoleglycerol-phosphate dehydratase: 116249305.
7) 3-(Imidazol-4-yl)-2-oxopropyl phosphate <=> L-Histidinol phosphate. L-Histidinol phosphate + 2-Oxoglutarate <=> 3-(Imidazol-4-yl)-2-oxopropyl phosphate + L-Glutamate (R03243, EC 2.6.1.9). Catalysed by histidinol-phosphate aminotransferase: 116267250.
8) L-Histidinol phosphate <=> L-Histidinol. L-Histidinol phosphate + H2O <=> L-Histidinol + Orthophosphate (R03013, EC 3.1.3.15). Catalysed by inositol-phosphate phosphatase / L-galactose 1-phosphate phosphatase / histidinol-phosphatase: 116246642.
9) L-Histidinol <=> L-Histidinal. L-Histidinol + NAD+ <=> L-Histidinal + NADH + H+ (R03012, EC 1.1.1.23). Catalysed by histidinol dehydrogenase: 116245763.
10) L-Histidinal <=> L-Histidine. L-Histidinal + H2O + NAD+ <=> L-Histidine + NADH + H+ (R01163, EC 1.1.1.23). Catalysed by histidinol dehydrogenase: 116245763.

## Reaction sequence 9
1) L-Glutamate <=> L-Glutamyl-tRNA(Glu). tRNA(Glu) + L-Glutamate + ATP <=> L-Glutamyl-tRNA(Glu) + Diphosphate + AMP (R05578, EC 6.1.1.17). Catalysed by glutamyl-tRNA synthetase: 116246281, 116264730.
2) L-Glutamyl-tRNA(Glu) <=> (S)-4-Amino-5-oxopentanoate. L-Glutamyl-tRNA(Glu) + NADPH + H+ <=> (S)-4-Amino-5-oxopentanoate + tRNA(Glu) + NADP+ (R04109, EC 1.2.1.70). Catalysed by glutamyl-tRNA reductase: 116251353, 116253667.
3) (S)-4-Amino-5-oxopentanoate <=> 5-Aminolevulinate. 5-Aminolevulinate <=> (S)-4-Amino-5-oxopentanoate (R02272, EC 5.4.3.8). Catalysed by glutamate-1-semialdehyde 2,1-aminomutase: 116258102.
4) 5-Aminolevulinate <=> Porphobilinogen. 2 5-Aminolevulinate <=> Porphobilinogen + 2 H2O (R00036, EC 4.2.1.24). Catalysed by porphobilinogen synthase: 116250542.
5) Porphobilinogen <=> Hydroxymethylbilane. 4 Porphobilinogen + H2O <=> Hydroxymethylbilane + 4 Ammonia (R00084, EC 2.5.1.61). Catalysed by hydroxymethylbilane synthase: 116264846, 116267607.
6) Hydroxymethylbilane <=> Uroporphyrinogen III. Hydroxymethylbilane <=> Uroporphyrinogen III + H2O (R03165, EC 4.2.1.75). Catalysed by uroporphyrinogen-III synthase: 116263330.
7) Uroporphyrinogen III <=> Coproporphyrinogen III. Uroporphyrinogen III <=> Coproporphyrinogen III + 4 CO2 (R03197, EC 4.1.1.37). Catalysed by uroporphyrinogen decarboxylase: 116249010, 116267087.
8) Coproporphyrinogen III <=> Protoporphyrinogen IX. Coproporphyrinogen III + Oxygen <=> Protoporphyrinogen IX + 2 CO2 + 2 H2O (R03220, EC 1.3.3.3). Catalysed by coproporphyrinogen III oxidase: 116264821.
9) Protoporphyrinogen IX <=> Protoporphyrin. Protoporphyrinogen IX + 3 Oxygen <=> Protoporphyrin + 3 Hydrogen peroxide (R03222, EC 1.3.3.4). Catalysed by protoporphyrinogen/coproporphyrinogen III oxidase: 116250994, 116263173.
10) Protoporphyrin <=> Heme. Protoporphyrin + Fe2+ <=> Heme + 2 H+ (R00310, EC 4.98.1.1). Catalysed by protoporphyrin/coproporphyrin ferrochelatase: 116256195, 116258997.

## Reaction sequence 10 (genes listed for only part of it)
1) Chorismate <=> Isochorismate (R01717, EC 5.4.4.2). Catalysed by menaquinone-specific isochorismate synthase: 116256748; isochorismate synthase / 2-succinyl-5-enolpyruvyl-6-hydroxy-3-cyclohexene-1-carboxylate synthase / 2-succinyl-6-hydroxy-2,4-cyclohexadiene-1-carboxylate synthase / o-succinylbenzoate synthase: 116250127.
2) Isochorismate <=> 2-Succinyl-5-enolpyruvyl-6-hydroxy-3-cyclohexene-1-carboxylate. Isochorismate + 2-Oxoglutarate <=> 2-Succinyl-5-enolpyruvyl-6-hydroxy-3-cyclohexene-1-carboxylate + CO2 (R08165, EC 2.2.1.9). Catalysed by isochorismate synthase / 2-succinyl-5-enolpyruvyl-6-hydroxy-3-cyclohexene-1-carboxylate synthase / 2-succinyl-6-hydroxy-2,4-cyclohexadiene-1-carboxylate synthase / o-succinylbenzoate synthase: 116250127.
3) 2-Succinyl-5-enolpyruvyl-6-hydroxy-3-cyclohexene-1-carboxylate <=> (1R,6R)-6-Hydroxy-2-succinylcyclohexa-2,4-diene-1-carboxylate. 2-Succinyl-5-enolpyruvyl-6-hydroxy-3-cyclohexene-1-carboxylate <=> (1R,6R)-6-Hydroxy-2-succinylcyclohexa-2,4-diene-1-carboxylate + Pyruvate (R08166, EC 4.2.99.20). Catalysed by isochorismate synthase / 2-succinyl-5-enolpyruvyl-6-hydroxy-3-cyclohexene-1-carboxylate synthase / 2-succinyl-6-hydroxy-2,4-cyclohexadiene-1-carboxylate synthase / o-succinylbenzoate synthase: 116250127.
4) (1R,6R)-6-Hydroxy-2-succinylcyclohexa-2,4-diene-1-carboxylate <=> 2-Succinylbenzoate. 2-Succinylbenzoate + H2O <=> (1R,6R)-6-Hydroxy-2-succinylcyclohexa-2,4-diene-1-carboxylate (R04031, EC 4.2.1.113). Catalysed by isochorismate synthase / 2-succinyl-5-enolpyruvyl-6-hydroxy-3-cyclohexene-1-carboxylate synthase / 2-succinyl-6-hydroxy-2,4-cyclohexadiene-1-carboxylate synthase / o-succinylbenzoate synthase: 116250127.
5) 2-Succinylbenzoate <=> 2-Succinylbenzoyl-CoA. ATP + 2-Succinylbenzoate + CoA <=> AMP + Diphosphate + 2-Succinylbenzoyl-CoA (R04030, EC 6.2.1.26). Catalysed by o-succinylbenzoate---CoA ligase: 116255152.
6) 2-Succinylbenzoyl-CoA <=> 1,4-Dihydroxy-2-naphthoyl-CoA. 2-Succinylbenzoyl-CoA <=> 1,4-Dihydroxy-2-naphthoyl-CoA + H2O (R07263, EC 4.1.3.36). Catalysed by naphthoate synthase: 116264609.
7) 1,4-Dihydroxy-2-naphthoyl-CoA <=> 1,4-Dihydroxy-2-naphthoate. 1,4-Dihydroxy-2-naphthoyl-CoA + H2O <=> 1,4-Dihydroxy-2-naphthoate + CoA (R07262, EC 3.1.2.28). Catalysed by 1,4-dihydroxy-2-naphthoyl-CoA hydrolase: 116262340.
8) 1,4-Dihydroxy-2-naphthoate => 2-Carboxy-1,4-naphthoquinone. Reaction R12254. No gene is listed for this step.
9) 2-Carboxy-1,4-naphthoquinone + Phytyl diphosphate <=> 2-Phytyl-1,4-naphthoquinone. Phytyl diphosphate + 2-Carboxy-1,4-naphthoquinone <=> 2-Phytyl-1,4-naphthoquinone + Diphosphate + CO2 (R12255, EC 2.5.1.130). Catalysed by 2-carboxy-1,4-naphthoquinone phytyltransferase: 116262001.
10) 2-Phytyl-1,4-naphthoquinone <=> Demethylphylloquinol. 2-Phytyl-1,4-naphthoquinone + NADPH + H+ <=> Demethylphylloquinol + NADP+ (R11061, EC 1.6.5.12). Catalysed by demethylphylloquinone reductase: 116259399.
11) Demethylphylloquinol <=> Phylloquinol. Demethylphylloquinol + S-Adenosyl-L-methionine <=> Phylloquinol + S-Adenosyl-L-homocysteine (R04994, EC 2.1.1.329). Catalysed by demethylphylloquinol methyltransferase: 116248965.

## Reaction sequence 11
1) GTP <=> 2,5-Diamino-6-(5-phospho-D-ribosylamino)pyrimidin-4(3H)-one. GTP + 4 H2O <=> Formate + 2,5-Diamino-6-(5-phospho-D-ribosylamino)pyrimidin-4(3H)-one + 2 Orthophosphate (R00425, EC 3.5.4.25). Catalysed by 3,4-dihydroxy 2-butanone 4-phosphate synthase / GTP cyclohydrolase II: 116255133, 116259090, 116262100.
2) 2,5-Diamino-6-(5-phospho-D-ribosylamino)pyrimidin-4(3H)-one <=> 5-Amino-6-(5'-phosphoribosylamino)uracil. 2,5-Diamino-6-(5-phospho-D-ribosylamino)pyrimidin-4(3H)-one + H2O <=> 5-Amino-6-(5'-phosphoribosylamino)uracil + Ammonia (R03459, EC 3.5.4.26). Catalysed by diaminohydroxyphosphoribosylaminopyrimidine deaminase / 5-amino-6-(5-phosphoribosylamino)uracil reductase: 116251321, 116265662.
3) 5-Amino-6-(5'-phosphoribosylamino)uracil <=> 5-Amino-6-(5'-phospho-D-ribitylamino)uracil. 5-Amino-6-(5'-phospho-D-ribitylamino)uracil + NADP+ <=> 5-Amino-6-(5'-phosphoribosylamino)uracil + NADPH + H+ (R03458, EC 1.1.1.193). Catalysed by diaminohydroxyphosphoribosylaminopyrimidine deaminase / 5-amino-6-(5-phosphoribosylamino)uracil reductase: 116251321, 116265662.
4) 5-Amino-6-(5'-phospho-D-ribitylamino)uracil <=> 5-Amino-6-(1-D-ribitylamino)uracil. 5-Amino-6-(5'-phospho-D-ribitylamino)uracil + H2O <=> 5-Amino-6-(1-D-ribitylamino)uracil + Orthophosphate (R07280, EC 3.1.3.104). Catalysed by FMN hydrolase / 5-amino-6-(5-phospho-D-ribitylamino)uracil phosphatase: 116250126; 5-amino-6-(5-phospho-D-ribitylamino)uracil phosphatase: 116266415.
5) New starting compound: D-Ribulose 5-phosphate <=> L-3,4-Dihydroxybutan-2-one 4-phosphate. D-Ribulose 5-phosphate <=> L-3,4-Dihydroxybutan-2-one 4-phosphate + Formate (R07281, EC 4.1.99.12). Catalysed by 3,4-dihydroxy 2-butanone 4-phosphate synthase / GTP cyclohydrolase II: 116255133, 116259090, 116262100.
6) 5-Amino-6-(1-D-ribitylamino)uracil + L-3,4-Dihydroxybutan-2-one 4-phosphate <=> 6,7-Dimethyl-8-(D-ribityl)lumazine. 5-Amino-6-(1-D-ribitylamino)uracil + L-3,4-Dihydroxybutan-2-one 4-phosphate <=> 6,7-Dimethyl-8-(D-ribityl)lumazine + 2 H2O + Orthophosphate (R04457, EC 2.5.1.78). Catalysed by 6,7-dimethyl-8-ribityllumazine synthase: 116248854.
7) 6,7-Dimethyl-8-(D-ribityl)lumazine <=> Riboflavin. 2 6,7-Dimethyl-8-(D-ribityl)lumazine <=> Riboflavin + 5-Amino-6-(1-D-ribitylamino)uracil (R00066, EC 2.5.1.9). Catalysed by riboflavin synthase: 116245834.

The pathway described above: Biosynthesis of secondary metabolites - Nymphaea colorata (blue-petal water lily)
KEGG pathway ncol01110
Class: Pathway map
